2702.473 (emmamglass/bacterialvaginosis_interactions): Taurine and hypotaurine metabolism
Organism: Gardnerella vaginalis
3 reactions and 2 genes.
The model file names no subsystems; reactions are grouped by the subsystem or pathway that their identifiers have in BiGG, VMH, KEGG or MetaCyc, so a group may be only a fragment of its pathway.
Identifiers like gva:HMPREF0424_0623 are KEGG genes, often of other species, which seem to stand in for this genome's matching genes.

- ATP + Acetate ⇌ Acetylphosphate + ADP in the cytosol. Acetate Kinase (Ec:2.7.2.1) (EC 2.7.2.15), encoded by gva:HMPREF0424_0623.
- Phosphate + Acetyl-CoA ⇌ CoA + Acetylphosphate in the cytosol. Acetyl-Coa:Phosphate Acetyltransferase (EC 2.3.1.8), encoded by gva:HMPREF0424_0624.
- Cysteamine + O2 ⇌ H+ + Hypotaurine in the cytosol. Cysteamine:oxygen oxidoreductase (EC 1.13.11.19), no gene assigned.